One subsystem of S. cerevisiae genome-scale model (desmondlun/MOST), a genome-scale metabolic model of an organism or community that the file does not name: 35 reactions.

1. Aspartate carbamoyltransferase, EC 2.1.3.2
   carbamoyl phosphate + L-aspartate → N-carbamoyl-L-aspartate + phosphate  (cytosol)

2. Dihydroorotase, EC 3.5.2.3
   N-carbamoyl-L-aspartate ⇌ (S)-dihydroorotate  (cytosol)

3. Dihydroorotate dehydrogenase, EC 1.3.3.1
   (S)-dihydroorotate + oxygen ⇌ hydrogen peroxide + orotate  (cytosol)

4. Dihydroorotate dehydrogenase, EC 1.3.3.1
   (S)-dihydroorotate [cytosol] + ubiquinone-9 [mitochondria] ⇌ orotate [cytosol] + ubiquinols [mitochondria]

5. Orotate phosphoribosyltransferase 1, EC 2.4.2.10
   5-phospho-alpha-D-ribose 1-diphosphate + orotate ⇌ orotidine 5'-phosphate + diphosphate  (cytosol)

6. Orotate phosphoribosyltransferase 2, EC 2.4.2.10
   5-phospho-alpha-D-ribose 1-diphosphate + orotate ⇌ orotidine 5'-phosphate + diphosphate  (cytosol)

7. Orotidine 5'-phosphate decarboxylase, EC 4.1.1.23
   orotidine 5'-phosphate → CO2 + UMP  (cytosol)

8. Uridylate kinase, EC 2.7.4.-
   ATP + UMP ⇌ ADP + UDP  (cytosol)

9. Cytosine deaminase, EC 3.5.4.1
   cytosine → NH3 + uracil  (cytosol)

10. Uracil phosphoribosyltransferase, EC 2.4.2.9
   5-phospho-alpha-D-ribose 1-diphosphate + uracil → diphosphate + UMP  (cytosol)

11. Purine nucleoside phosphorylase, EC 2.4.2.1
   deoxyuridine + phosphate ⇌ 2-deoxyribose 1-phosphate + uracil  (cytosol)

12. Purine nucleoside phosphorylase, EC 2.4.2.1
   phosphate + thymidine ⇌ 2-deoxyribose 1-phosphate + thymine  (cytosol)

13. tRNA pseudouridine synthase 4, EC 5.4.99.-
   D-ribose 5-phosphate + uracil ⇌ pseudouridine 5'-phosphate  (cytosol)

14. tRNA pseudouridine synthase 1, EC 5.4.99.-
   D-ribose 5-phosphate + uracil ⇌ pseudouridine 5'-phosphate  (cytosol)

15. tRNA pseudouridine synthase 2, EC 5.4.99.-
   D-ribose 5-phosphate + uracil ⇌ pseudouridine 5'-phosphate  (cytosol)

16. tRNA pseudouridine synthase 3, EC 5.4.99.-
   D-ribose 5-phosphate + uracil ⇌ pseudouridine 5'-phosphate  (cytosol)

17. Thymidine (deoxyuridine) kinase, EC 2.7.1.21
   ATP + thymidine → ADP + dTMP  (cytosol)

18. Thymidylate kinase, EC 2.7.4.9
   ATP + dTMP ⇌ ADP + dTDP  (cytosol)

19. Uridine kinase, EC 2.7.1.48
   cytidine + GTP → CMP + GDP  (cytosol)

20. Cytidine deaminase, EC 3.5.4.5
   cytidine → NH3 + uridine  (cytosol)

21. Uridine kinase, EC 2.7.1.48
   GTP + uridine → GDP + UMP  (cytosol)

22. Uridine kinase, EC 2.7.1.48
   ATP + uridine → ADP + UMP  (cytosol)

23. Cytidine deaminase, EC 3.5.4.5
   deoxycytidine → deoxyuridine + NH3  (cytosol)

24. Thymidine (deoxyuridine) kinase, EC 2.7.1.21
   ATP + deoxyuridine → ADP + dUMP  (cytosol)

25. Thymidylate synthase, EC 2.1.1.45
   5,10-methylenetetrahydrofolate + dUMP → dihydrofolate + dTMP  (cytosol)

26. Deoxycytidylate deaminase, EC 3.5.4.12
   dCMP ⇌ dUMP + NH3  (cytosol)

27. Thioredoxin reductase 1, EC 1.8.1.9
   NADPH + thioredoxin disulfide → NADP(+) + thioredoxin dithiol  (cytosol)

28. Thioredoxin reductase 2, mitochondrial, EC 1.8.1.9
   NADPH + thioredoxin disulfide → NADP(+) + thioredoxin dithiol  (mitochondria)

29. Deoxyuridine 5'-triphosphate nucleotidohydrolase, EC 3.6.1.23
   dUTP → dUMP + diphosphate  (cytosol)

30. Cytidylate kinase, EC 2.7.4.14
   ATP + dCMP ⇌ ADP + dCDP  (cytosol)

31. Cytidylate kinase, EC 2.7.4.14
   ATP + CMP ⇌ ADP + CDP  (cytosol)

32. CTP synthase 1, EC 6.3.4.2
   ATP + L-glutamine + UTP → ADP + CTP + L-glutamate + phosphate  (cytosol)

33. CTP synthase 2, EC 6.3.4.2
   ATP + L-glutamine + UTP → ADP + CTP + L-glutamate + phosphate  (cytosol)

34. CTP synthase 1, EC 6.3.4.2
   ATP + NH3 + UTP → ADP + CTP + phosphate  (cytosol)

35. CTP synthase 2, EC 6.3.4.2
   ATP + NH3 + UTP → ADP + CTP + phosphate  (cytosol)

Subsystem: Pyrimidine metabolism